# Cardiolipin Biosynthesis CL(8:0/i-15:0/i-17:0/24:0) (SMP0395720)

Organism: Homo sapiens
Category: Metabolite Pathway / Metabolic

## Description
Cardiolipin (CL) is an important component of the inner mitochondrial membrane where it constitutes about 20% of the total lipid composition. It is essential for the optimal function of numerous enzymes that are involved in mitochondrial energy metabolism (Wikipedia). Cardiolipin biosynthesis occurs mainly in the mitochondria, but there also exists an alternative synthesis route for CDP-diacylglycerol that takes place in the endoplasmic reticulum. This second route may supplement this pathway. All membrane-localized enzymes are coloured dark green in the image. First, dihydroxyacetone phosphate (or glycerone phosphate) from glycolysis is used by the cytosolic enzyme glycerol-3-phosphate dehydrogenase [NAD(+)] to synthesize sn-glycerol 3-phosphate. Second, the mitochondrial outer membrane enzyme glycerol-3-phosphate acyltransferase esterifies an acyl-group to the sn-1 position of sn-glycerol 3-phosphate to form 1-acyl-sn-glycerol 3-phosphate (lysophosphatidic acid or LPA). Third, the enzyme 1-acyl-sn-glycerol-3-phosphate acyltransferase converts LPA into phosphatidic acid (PA or 1,2-diacyl-sn-glycerol 3-phosphate) by esterifying an acyl-group to the sn-2 position of the glycerol backbone. PA is then transferred to the inner mitochondrial membrane to continue cardiolipin synthesis. Fourth, magnesium-dependent phosphatidate cytidylyltransferase catalyzes the conversion of PA into CDP-diacylglycerol. Fifth, CDP-diacylglycerol--glycerol-3-phosphate 3-phosphatidyltransferase synthesizes phosphatidylglycerophosphate (PGP). Sixth, phosphatidylglycerophosphatase and protein-tyrosine phosphatase dephosphorylates PGP to form phosphatidylglycerol (PG). Last, cardiolipin synthase catalyzes the synthesis of cardiolipin by transferring a phosphatidyl group from a second CDP-diacylglycerol to PG. It requires a divalent metal cation cofactor.

## Proteins
Glycerol-3-phosphate dehydrogenase [NAD(+)], cytoplasmic (GPD1, P21695); 1-Acyl-sn-glycerol-3-phosphate acyltransferase epsilon (AGPAT5, Q9NUQ2); Phosphatidate cytidylyltransferase 2 (CDS2, O95674); CDP-diacylglycerol--glycerol-3-phosphate 3-phosphatidyltransferase, mitochondrial (PGS1, Q32NB8); Phosphatidylglycerophosphatase and protein-tyrosine phosphatase 1 (PTPMT1, Q8WUK0); Cardiolipin synthase (CRLS1, Q9UJA2); Glycerol-3-phosphate acyltransferase

## Genes in the diagram
GPAM

## Metabolites
Coenzyme A; Cytidine monophosphate; Cytidine triphosphate; Dihydroxyacetone phosphate; Glycerol 3-phosphate; Hydrogen Ion; Isopentadecanoyl-CoA; LysoPA(8:0/0:0); NAD; NADH; Octanoyl-CoA; PA(8:0/i-15:0); PG(16:0/16:0); Phosphate; Pyrophosphate; Water

## Reactions among these elements
1. Dihydroxyacetone phosphate + NADH => Glycerol 3-phosphate + NAD; enzyme: Glycerol-3-phosphate dehydrogenase [NAD(+)], cytoplasmic (GPD1)
2. Octanoyl-CoA + Glycerol 3-phosphate => Coenzyme A + LysoPA(8:0/0:0); enzyme: Glycerol-3-phosphate acyltransferase (GPAM)
3. LysoPA(8:0/0:0) + Isopentadecanoyl-CoA => Coenzyme A + PA(8:0/i-15:0); enzyme: 1-Acyl-sn-glycerol-3-phosphate acyltransferase epsilon

## References
PMID 16678169, PMID 21173190, PMID 22409430, PMID 16460752, PMID 24549054, PMID 7772607, PMID 14702039, PMID 17974005